Pyrimidine metabolism in Bacillus cereus FRI-35
Subsystem of Path2Models BMID000000142360, a genome-scale metabolic model of Bacillus cereus FRI-35. It holds 69 reactions and 61 genes.
The model assigns no subsystems; reactions are grouped by the KEGG pathway of their KEGG reaction, so a group may be only a fragment of its pathway. Arrows are two-way because the pipeline did not curate directions.

1. ATP:UMP phosphotransferase (MNXR56029_i), EC 2.7.4.14, 2.7.4.22, 2.7.4.25, 2.7.4.4
   UDP + ADP <-> ATP + UMP(2-)  (intracellular)
   Genes: BCK_16125 or BCK_25635 or BCK_00890

2. UMP:diphosphate phospho-alpha-D-ribosyltransferase (MNXR56037_i), EC 2.4.2.9
   uracil + 5-phosphoribosyl diphosphate <-> diphosphate(3-) + UMP(2-)  (intracellular)
   Genes: BCK_08785 or BCK_15780

3. Orotidine-5'-phosphate:diphosphate phospho-alpha-D-ribosyl-transferase (MNXR55810_i), EC 2.4.2.10
   orotate + 5-phosphoribosyl diphosphate <-> diphosphate(3-) + orotidine 5'-phosphate(3-)  (intracellular)
   Genes: BCK_15825

4. orotidine-5'-phosphate carboxy-lyase (UMP-forming) (MNXR3967_i), EC 4.1.1.23
   H(+) + orotidine 5'-phosphate(3-) <-> CO(2) + UMP(2-)  (intracellular)
   Genes: BCK_15820

5. ATP:uridine 5'-phosphotransferase (MNXR5306_i), EC 2.7.1.48
   H(+) + ADP + UMP(2-) <-> uridine + ATP  (intracellular)
   Genes: BCK_13295 or BCK_19565 or BCK_19860

6. UTP:uridine 5'-phosphotransferase (MNXR59210_i), EC 2.7.1.48
   2 H(+) + UDP + UMP(2-) <-> UTP (3-) + uridine  (intracellular)
   Genes: BCK_13295 or BCK_19565 or BCK_19860

7. GTP:uridine 5'-phosphotransferase (MNXR56043_i), EC 2.7.1.48
   H(+) + uridine + GTP <-> H(+) + GDP(2-) + UMP(2-)  (intracellular)
   Genes: BCK_13295 or BCK_19565 or BCK_19860

8. GTP:cytidine 5'-phosphotransferase (MNXR55181_i), EC 2.7.1.-, 2.7.1.48
   H(+) + cytidine + GTP <-> H(+) + GDP(2-) + CMP  (intracellular)
   Genes: BCK_13295 or BCK_19565 or BCK_19860

9. ITP:uridine 5'-phosphotransferase (MNXR56044_i), EC 2.7.1.48
   2 H(+) + UMP(2-) + IDP <-> uridine + ITP(3-)  (intracellular)
   Genes: BCK_13295 or BCK_19565 or BCK_19860

10. ITP:cytidine 5'-phosphotransferase (MNXR59209_i), EC 2.7.1.48
   2 H(+) + CMP + IDP <-> cytidine + ITP(3-)  (intracellular)
   Genes: BCK_13295 or BCK_19565 or BCK_19860

11. ATP:cytidine 5'-phosphotransferase (MNXR1376_i), EC 2.7.1.-, 2.7.1.48, 2.7.1.76
   H(+) + CMP + ADP <-> ATP + cytidine  (intracellular)
   Genes: BCK_13295 or BCK_19565 or BCK_19860

12. UTP:cytidine 5'-phosphotransferase (MNXR59163_i), EC 2.7.1.48
   2 H(+) + UDP + CMP <-> UTP (3-) + cytidine  (intracellular)
   Genes: BCK_13295 or BCK_19565 or BCK_19860

13. dATP:cytidine 5'-phosphotransferase (MNXR59265_i), EC 2.7.1.48
   H(+) + CMP + dADP <-> dATP + cytidine  (intracellular)
   Genes: BCK_13295 or BCK_19565 or BCK_19860

14. dGTP:cytidine 5'-phosphotransferase (MNXR59318_i), EC 2.7.1.48
   2 H(+) + CMP + dGDP <-> cytidine + dGTP(3-)  (intracellular)
   Genes: BCK_13295 or BCK_19565 or BCK_19860

15. dTTP:cytidine 5'-phosphotransferase (MNXR59319_i), EC 2.7.1.48
   2 H(+) + dTDP + CMP <-> cytidine + dTTP(3-)  (intracellular)
   Genes: BCK_13295 or BCK_19565 or BCK_19860

16. dCTP:cytidine 5'-phosphotransferase (MNXR59359_i), EC 2.7.1.48
   2 H(+) + CMP + dCDP <-> cytidine + dCTP(3-)  (intracellular)
   Genes: BCK_13295 or BCK_19565 or BCK_19860

17. dUTP:cytidine 5'-phosphotransferase (MNXR59360_i), EC 2.7.1.48
   2 H(+) + CMP + dUDP <-> cytidine + dUTP(3-)  (intracellular)
   Genes: BCK_13295 or BCK_19565 or BCK_19860

18. Cytidine-5'-monophosphate phosphohydrolase (MNXR3877_i), EC 3.1.3.1, 3.1.3.2, 3.1.3.5
   H2O + CMP <-> cytidine + phosphate  (intracellular)
   Genes: BCK_14690 or BCK_19310

19. Cytidine aminohydrolase (MNXR1374_i), EC 3.5.4.5
   H(+) + H2O + cytidine <-> NH4(+) + uridine  (intracellular)
   Genes: BCK_13675 or BCK_17905 or BCK_20595 or BCK_25125

20. UTP:ammonia ligase (ADP-forming) (MNXR1317_i), EC 6.3.4.2
   2 H(+) + CTP(3-) + ADP + phosphate <-> UTP (3-) + NH4(+) + ATP  (intracellular)
   Genes: BCK_08660

21. dCMP aminohydrolase (MNXR1461_i), EC 3.5.4.12, 3.5.4.14
   H(+) + H2O + dCMP(2-) <-> NH4(+) + dUMP  (intracellular)
   Genes: BCK_13550

22. ATP:dUMP phosphotransferase (MNXR56041_i), EC 2.7.4.14, 2.7.4.22, 2.7.4.25, 2.7.4.4, 2.7.4.9, 2.7.4.-
   dUDP + ADP <-> dUMP + ATP  (intracellular)
   Genes: BCK_07725

23. ATP:deoxyuridine 5'-phosphotransferase (MNXR1812_i), EC 2.7.1.21, 2.7.1.76
   H(+) + dUMP + ADP <-> ATP + 2'-deoxyuridine  (intracellular)
   Genes: BCK_08700

24. Deoxycytidine aminohydrolase (MNXR1478_i), EC 3.5.4.14, 3.5.4.5
   H(+) + H2O + 2'-deoxycytidine <-> NH4(+) + 2'-deoxyuridine  (intracellular)
   Genes: BCK_13675 or BCK_17905 or BCK_20595 or BCK_25125

25. deoxyuridine:orthophosphate 2-deoxy-D-ribosyltransferase (MNXR1813_i), EC 2.4.2.1, 2.4.2.2, 2.4.2.23, 2.4.2.4
   2'-deoxyuridine + phosphate <-> uracil + 2-deoxy-alpha-D-ribose 1-phosphate(2-)  (intracellular)
   Genes: BCK_01060 or BCK_14760

26. 5,10-Methylenetetrahydrofolate:dUMP C-methyltransferase (MNXR5095_i), EC 2.1.1.45
   (6R)-5,10-methylenetetrahydrofolate + dUMP <-> dTMP + dihydrofolate(2-)  (intracellular)
   Genes: BCK_23640

27. ATP:dTMP phosphotransferase (MNXR55303_i), EC 2.7.4.12, 2.7.4.9
   dTDP + ADP <-> dTMP + ATP  (intracellular)
   Genes: BCK_07725

28. Thymidylate 5'-phosphohydrolase (MNXR3878_i), EC 3.1.3.35, 3.1.3.5
   H2O + dTMP <-> thymidine + phosphate  (intracellular)
   Genes: BCK_14690 or BCK_19310

29. ATP:thymidine 5'-phosphotransferase (MNXR5091_i), EC 2.7.1.21
   H(+) + dTMP + ADP <-> ATP + thymidine  (intracellular)
   Genes: BCK_08700

30. dUTP nucleotidohydrolase (MNXR1816_i), EC 3.6.1.19, 3.6.1.23
   H2O + dUTP(3-) <-> H(+) + diphosphate(3-) + dUMP  (intracellular)
   Genes: BCK_12775

31. UTP:RNA uridylyltransferase (MNXR59158_i), EC 2.7.7.48, 2.7.7.52, 2.7.7.6
   diphosphate(3-) + A 3'-phosphopolynucleotide <-> UTP (3-) + A 3'-phosphopolynucleotide  (intracellular)
   Genes: BCK_07185 or BCK_07360 or BCK_07365 or BCK_08655 or BCK_15895

32. polyribonucleotide:phosphate uridylyltransferase (MNXR59153_i), EC 2.7.7.8
   UDP + A 3'-phosphopolynucleotide <-> A 3'-phosphopolynucleotide + phosphate  (intracellular)
   Genes: BCK_16215

33. CTP:RNA cytidylyltransferase (DNA-directed) (MNXR59157_i), EC 2.7.7.48, 2.7.7.6
   A 3'-phosphopolynucleotide + CTP(3-) <-> diphosphate(3-) + A 3'-phosphopolynucleotide  (intracellular)
   Genes: BCK_07185 or BCK_07360 or BCK_07365 or BCK_08655 or BCK_15895

34. polyribonucleotide:phosphate cytidylyltransferase (MNXR59155_i), EC 2.7.7.8
   CDP + A 3'-phosphopolynucleotide <-> A 3'-phosphopolynucleotide + phosphate  (intracellular)
   Genes: BCK_16215

35. Deoxycytidine triphosphate:DNA deoxynucleotidyltransferase (DNA-directed) (MNXR14584_i), EC 2.7.7.7
   diphosphate(3-) + DNA <-> dCTP(3-) + DNA  (intracellular)
   Genes: BCK_07720 or BCK_07760 or BCK_07840 or BCK_12200 or BCK_12285 or BCK_13565 or BCK_16160 or BCK_17195 or BCK_21395 or BCK_27008

36. dCTP:uridine 5'-phosphotransferase (MNXR59354_i), EC 2.7.1.48
   2 H(+) + dCDP + UMP(2-) <-> uridine + dCTP(3-)  (intracellular)
   Genes: BCK_13295 or BCK_19565 or BCK_19860

37. 2'-Deoxyuridine 5'-triphosphate:oxydized-thioredoxin 2'-oxidoreductase (MNXR4649_i), EC 1.17.4.2
   thioredoxin + CTP(3-) <-> thioredoxin disulfide + H2O + dCTP(3-)  (intracellular)
   Genes: BCK_17235

38. ATP:dCDP phosphotransferase (MNXR55764_i), EC 2.7.4.6
   H(+) + ATP + dCDP <-> dCTP(3-) + ADP  (intracellular)
   Genes: BCK_00800

39. 2'-Deoxyuridine 5'-diphosphate:oxidized-thioredoxin 2'-oxidoreductase (MNXR55892_i), EC 1.17.4.1
   thioredoxin + UDP <-> thioredoxin disulfide + H2O + dUDP  (intracellular)
   Genes: BCK_01615 or BCK_01620 or BCK_01625

40. dUTP:uridine 5'-phosphotransferase (MNXR59355_i), EC 2.7.1.48
   2 H(+) + dUDP + UMP(2-) <-> uridine + dUTP(3-)  (intracellular)
   Genes: BCK_13295 or BCK_19565 or BCK_19860

41. 2'-Deoxyuridine 5'-triphosphate:oxydized-thioredoxin 2'-oxidoreductase (MNXR4651_i), EC 1.17.4.2
   thioredoxin disulfide + H2O + dUTP(3-) <-> UTP (3-) + thioredoxin  (intracellular)
   Genes: BCK_17235

42. NADPH:oxidized-thioredoxin oxidoreductase (MNXR5117_i), EC 1.6.4.5, 1.8.1.9
   H(+) + thioredoxin disulfide + NADPH <-> thioredoxin + NADP(+)  (intracellular)
   Genes: BCK_00905 or BCK_06135 or BCK_09605 or BCK_10615

43. 2'-Deoxycytidine diphosphate:oxidized-thioredoxin 2'-oxidoreductase (MNXR55890_i), EC 1.17.4.1
   thioredoxin + CDP <-> thioredoxin disulfide + H2O + dCDP  (intracellular)
   Genes: BCK_01615 or BCK_01620 or BCK_01625

44. ATP:dCMP phosphotransferase (MNXR55188_i), EC 2.7.4.14, 2.7.4.25, 2.7.4.-
   dCDP + ADP <-> dCMP(2-) + ATP  (intracellular)
   Genes: BCK_00890

45. ATP:deoxycitidine 5'-phosphotransferase (MNXR1459_i), EC 2.7.1.145, 2.7.1.21, 2.7.1.74, 2.7.1.76
   H(+) + dCMP(2-) + ADP <-> ATP + 2'-deoxycytidine  (intracellular)
   Genes: BCK_07780

46. 2'-Deoxycytidine 5'-monophosphate phosphohydrolase (MNXR3876_i), EC 3.1.3.-, 3.1.3.5
   H2O + dCMP(2-) <-> 2'-deoxycytidine + phosphate  (intracellular)
   Genes: BCK_14690 or BCK_19310

47. dCDP nucleotidohydrolase (MNXR55753_i), EC 3.6.1.12, 3.6.1.15, 3.6.1.19, 3.6.1.6, 3.6.1.9
   H2O + dCDP <-> H(+) + dCMP(2-) + phosphate  (intracellular)
   Genes: BCK_00890

48. ATP:UDP phosphotransferase (MNXR55759_i), EC 2.7.4.6
   H(+) + UDP + ATP <-> UTP (3-) + ADP  (intracellular)
   Genes: BCK_00800

49. UTP:L-glutamine amido-ligase (ADP-forming) (MNXR32700_i), EC 6.3.4.2
   2 H(+) + CTP(3-) + ADP + L-glutamate + phosphate <-> UTP (3-) + H2O + ATP + L-glutamine zwitterion  (intracellular)
   Genes: BCK_08660

50. hydrogen-carbonate:L-glutamine amido-ligase (ADP-forming, carbamate-phosphorylating) (MNXR33037_i), EC 6.3.5.5
   H2O + 2 ATP + L-glutamine zwitterion + bicarbonate <-> 2 H(+) + carbamoyl phosphate(2-) + 2 ADP + L-glutamate + phosphate  (intracellular)
   Genes: BCK_15800 or BCK_15805

51. carbamoyl-phosphate:L-aspartate carbamoyltransferase (MNXR856_i), EC 2.1.3.2
   H(+) + N-carbamoyl-L-aspartate(2-) + phosphate <-> carbamoyl phosphate(2-) + L-aspartate(1-)  (intracellular)
   Genes: BCK_15790

52. Uridine triphosphate pyrophosphohydrolase (MNXR3903_i), EC 3.1.3.31, 3.1.4.1, 3.6.1.19, 3.6.1.23, 3.6.1.8, 3.6.1.9
   H(+) + diphosphate(3-) + UMP(2-) <-> UTP (3-) + H2O  (intracellular)
   Genes: BCK_12775

53. ATP:dUDP phosphotransferase (MNXR55763_i), EC 2.7.4.6
   H(+) + ATP + dUDP <-> dUTP(3-) + ADP  (intracellular)
   Genes: BCK_00800

54. dATP:uridine 5'-phosphotransferase (MNXR59266_i), EC 2.7.1.48
   H(+) + dADP + UMP(2-) <-> dATP + uridine  (intracellular)
   Genes: BCK_13295 or BCK_19565 or BCK_19860

55. dGTP:uridine 5'-phosphotransferase (MNXR59295_i), EC 2.7.1.48
   2 H(+) + dGDP + UMP(2-) <-> uridine + dGTP(3-)  (intracellular)
   Genes: BCK_13295 or BCK_19565 or BCK_19860

56. dTTP:uridine 5'-phosphotransferase (MNXR59320_i), EC 2.7.1.48
   2 H(+) + dTDP + UMP(2-) <-> uridine + dTTP(3-)  (intracellular)
   Genes: BCK_13295 or BCK_19565 or BCK_19860

57. deoxythymidine triphosphate:DNA deoxynucleotidyltransferase (DNA-directed) (MNXR14585_i), EC 2.7.7.7
   diphosphate(3-) + DNA <-> dTTP(3-) + DNA  (intracellular)
   Genes: BCK_07720 or BCK_07760 or BCK_07840 or BCK_12200 or BCK_12285 or BCK_13565 or BCK_16160 or BCK_17195 or BCK_21395 or BCK_27008

58. ATP:dTDP phosphotransferase (MNXR55761_i), EC 2.7.4.6
   H(+) + dTDP + ATP <-> dTTP(3-) + ADP  (intracellular)
   Genes: BCK_00800

59. Uridine 5'-monophosphate phosphohydrolase (MNXR3875_i), EC 3.1.3.1, 3.1.3.2, 3.1.3.25, 3.1.3.31, 3.1.3.5, 3.1.4.16
   H2O + UMP(2-) <-> uridine + phosphate  (intracellular)
   Genes: BCK_14690 or BCK_19310

60. Cytidine:orthophosphate alpha-D-ribosyltransferase (MNXR4547_i), EC 2.4.2.2
   cytidine + phosphate <-> alpha-D-ribose 1-phosphate(2-) + cytosine  (intracellular)
   Genes: BCK_14765 or BCK_25130

61. Cytidine ribohydrolase (MNXR57736_i), EC 3.2.2.1, 3.2.2.3, 3.2.2.8
   H2O + cytidine <-> beta-D-ribose + cytosine  (intracellular)
   Genes: BCK_14765 or BCK_25130

62. (S)-dihydroorotate:fumarate oxidoreductase (MNXR9364_i), EC 1.3.98.1
   orotate + succinate(2-) <-> (S)-dihydroorotate + fumarate(2-)  (intracellular)
   Genes: BCK_15815

63. (S)-dihydroorotate amidohydrolase (MNXR1576_i), EC 3.5.2.3
   H2O + (S)-dihydroorotate <-> H(+) + N-carbamoyl-L-aspartate(2-)  (intracellular)
   Genes: BCK_10910 or BCK_15795

64. (S)-dihydroorotate:quinone oxidoreductase (MNXR59294_i), EC 1.3.5.2
   orotate + a quinol <-> a quinone + (S)-dihydroorotate  (intracellular)
   Genes: BCK_15815

65. (S)-dihydroorotate:NAD+ oxidoreductase (MNXR5700_i), EC 1.3.1.14, 1.3.3.2, 1.3.99.11
   H(+) + NADH(2-) + orotate <-> (S)-dihydroorotate + NAD(+)  (intracellular)
   Genes: BCK_15815

66. ATP:CDP phosphotransferase (MNXR55760_i), EC 2.7.4.3, 2.7.4.6
   H(+) + CDP + ATP <-> CTP(3-) + ADP  (intracellular)
   Genes: BCK_00800

67. ATP:CMP phosphotransferase (MNXR55182_i), EC 2.7.4.14, 2.7.4.25, 2.7.4.3
   CDP + ADP <-> ATP + CMP  (intracellular)
   Genes: BCK_00890

68. 2',3'-Cyclic UMP 3'-nucleotidohydrolase (MNXR34_i), EC 3.1.4.16
   H2O + 2',3'-cyclic UMP <-> H(+) + 3'-UMP  (intracellular)
   Genes: BCK_14580 or BCK_16760 or BCK_22245

69. 2',3'-Cyclic CMP 3'-nucleotidohydrolase (MNXR35_i), EC 3.1.4.16
   H2O + 2',3'-cyclic CMP <-> H(+) + 3'-CMP  (intracellular)
   Genes: BCK_14580 or BCK_16760 or BCK_22245